# Metabolic pathways - Corynebacterium doosanense (part 4 of 6)
KEGG pathway cdo01100
Organism: Corynebacterium doosanense (Prokaryotes > Bacteria > Actinomycetota > Corynebacterium)
Genes are placed on KEGG's reference pathway by orthology. The organism may not use every step.

## De novo pyrimidine biosynthesis, glutamine (+ PRPP) => UMP (module M00051, partly present)
6) Orotidine 5'-phosphate <=> UMP. Orotidine 5'-phosphate <=> UMP + CO2 (R00965, EC 4.1.1.23). Catalysed by orotidine-5'-phosphate decarboxylase: CDOO_07730.

## Trehalose biosynthesis, D-glucose-1P => trehalose (module M00565, partly present)
1) D-Glucose 1-phosphate <=> ADP-glucose. ATP + D-Glucose 1-phosphate <=> Diphosphate + ADP-glucose (R00948, EC 2.7.7.27). Catalysed by glucose-1-phosphate adenylyltransferase: CDOO_05630, CDOO_12140.
2) ADP-glucose <=> Amylose. Reaction R02421. No gene is listed for this step.
3) Amylose <=> Starch (R02110, EC 2.4.1.18). Catalysed by 1,4-alpha-glucan branching enzyme: CDOO_06045.
4) Starch <=> Maltodextrin. Starch + n H2O <=> (n+1) Maltodextrin (R11261, EC 3.2.1.68). Catalysed by isoamylase: CDOO_09235.
5) Maltodextrin <=> 1-alpha-D-[(1->4)-alpha-D-Glucosyl](n-1)-alpha-D-glucopyranoside (R01824, EC 5.4.99.15). Catalysed by (1->4)-alpha-D-glucan 1-alpha-D-glucosylmutase: CDOO_09250.
6) 1-alpha-D-[(1->4)-alpha-D-Glucosyl](n-1)-alpha-D-glucopyranoside <=> alpha,alpha-Trehalose. 1-alpha-D-[(1->4)-alpha-D-Glucosyl](n-1)-alpha-D-glucopyranoside + H2O <=> alpha,alpha-Trehalose + Maltodextrin (R11256, EC 3.2.1.141). Catalysed by maltooligosyltrehalose trehalohydrolase: CDOO_09275.

## Denitrification, nitrate => nitrogen (module M00529, partly present)
1) Nitrate <=> Nitrite. Nitrite + Acceptor + H2O <=> Nitrate + Reduced acceptor (R00798, EC 1.7.99.-). Catalysed by nitrate reductase / nitrite oxidoreductase, alpha subunit: CDOO_05900; nitrate reductase / nitrite oxidoreductase, beta subunit: narY (CDOO_05895); nitrate reductase gamma subunit: CDOO_05885.
2) Nitrite <=> Nitric oxide. Nitric oxide + H2O + Ferricytochrome c <=> Nitrite + Ferrocytochrome c + H+ (R00783, EC 1.7.2.1). Catalysed by nitrite reductase (NO-forming): CDOO_12785. Alternatively: Nitric oxide + H2O + Oxidized azurin <=> Nitrite + Reduced azurin + H+ (R00785, EC 1.7.2.1). Catalysed by nitrite reductase (NO-forming): CDOO_12785.
3) Nitric oxide <=> Nitrous oxide. 2 Nitric oxide + 2 Ferrocytochrome c + 2 H+ <=> Nitrous oxide + 2 Ferricytochrome c + H2O (R00294, EC 1.7.2.5). Catalysed by nitric oxide reductase subunit B: CDOO_03340.
4) Nitrous oxide <=> Nitrogen. Reaction R02804. No gene is listed for this step.

## Fatty acid biosynthesis, initiation (module M00082, partly present)
1) Acetyl-CoA <=> Malonyl-CoA. ATP + Acetyl-CoA + HCO3- <=> ADP + Orthophosphate + Malonyl-CoA (R00742, EC 6.4.1.2). Catalysed by acetyl-CoA/propionyl-CoA/long-chain acyl-CoA carboxylase, biotin carboxylase, biotin carboxyl carrier protein: CDOO_03485, CDOO_04550.
2) Malonyl-CoA <=> Malonyl-[acyl-carrier protein]. Malonyl-CoA + Acyl-carrier protein <=> CoA + Malonyl-[acyl-carrier protein] (R01626, EC 2.3.1.-). Catalysed by fatty acid synthase, bacteria type: CDOO_02300.
3) From the substrate of step 1: Acetyl-CoA <=> Acetyl-[acyl-carrier protein]. Acetyl-CoA + Acyl-carrier protein <=> CoA + Acetyl-[acyl-carrier protein] (R01624, EC 2.3.1.-). Catalysed by fatty acid synthase, bacteria type: CDOO_02300.
4) Acetyl-[acyl-carrier protein] + Malonyl-[acyl-carrier protein] <=> Acetoacetyl-[acp]. Reaction R04355 (CDOO_02300), as in step 1 of module M00083.

## Molybdenum cofactor biosynthesis, GTP => molybdenum cofactor (module M00880, partly present)
1) GTP <=> (8S)-3',8-Cyclo-7,8-dihydroguanosine 5'-triphosphate. GTP + S-Adenosyl-L-methionine + Reduced acceptor <=> (8S)-3',8-Cyclo-7,8-dihydroguanosine 5'-triphosphate + 5'-Deoxyadenosine + L-Methionine + Acceptor (R09394, EC 4.1.99.22). Catalysed by GTP 3',8-cyclase: CDOO_05935.
2) (8S)-3',8-Cyclo-7,8-dihydroguanosine 5'-triphosphate <=> Precursor Z. (8S)-3',8-Cyclo-7,8-dihydroguanosine 5'-triphosphate + H2O <=> Precursor Z + Diphosphate (R11372, EC 4.6.1.17). Catalysed by cyclic pyranopterin monophosphate synthase: CDOO_05925.
3) Precursor Z <=> Molybdopterin. Precursor Z + 2 Thiocarboxy-[sulfur-carrier protein] <=> Molybdopterin + 2 Sulfur-carrier protein (R09395, EC 2.8.1.12). Catalysed by molybdopterin synthase catalytic subunit: CDOO_01260.
4) Molybdopterin <=> Adenylated molybdopterin. Reaction R09726. No gene is listed for this step.
5) Adenylated molybdopterin <=> Molybdoenzyme molybdenum cofactor. Adenylated molybdopterin + Molybdate <=> Molybdoenzyme molybdenum cofactor + AMP + H2O (R09735, EC 2.10.1.1). Catalysed by molybdopterin molybdotransferase: CDOO_01270, CDOO_04360, CDOO_05930.

## Phenylalanine biosynthesis, chorismate => phenylpyruvate => phenylalanine (module M00024, partly present)
1) Chorismate <=> Prephenate (R01715, EC 5.4.99.5). Catalysed by chorismate mutase: CDOO_04205.
2) Prephenate <=> Phenylpyruvate. Prephenate <=> Phenylpyruvate + H2O + CO2 (R01373, EC 4.2.1.51). Catalysed by prephenate dehydratase: CDOO_12710.
3) Phenylpyruvate <=> L-Phenylalanine. L-Phenylalanine + 2-Oxoglutarate <=> Phenylpyruvate + L-Glutamate (R00694, EC 2.6.1.9). Catalysed by histidinol-phosphate aminotransferase: CDOO_01280, CDOO_09195.

## Tyrosine biosynthesis, chorismate => HPP => tyrosine (module M00025, partly present)
1) Chorismate <=> Prephenate. Reaction R01715 (CDOO_04205), as in step 1 of module M00024.
2) Prephenate <=> 3-(4-Hydroxyphenyl)pyruvate. Prephenate + NAD+ <=> 3-(4-Hydroxyphenyl)pyruvate + CO2 + NADH + H+ (R01728, EC 1.3.1.12). Catalysed by prephenate dehydrogenase: CDOO_01350.
3) 3-(4-Hydroxyphenyl)pyruvate <=> L-Tyrosine. L-Tyrosine + 2-Oxoglutarate <=> 3-(4-Hydroxyphenyl)pyruvate + L-Glutamate (R00734, EC 2.6.1.9). Catalysed by histidinol-phosphate aminotransferase: CDOO_01280, CDOO_09195.

## Methionine degradation (module M00035, partly present)
1) L-Methionine <=> S-Adenosyl-L-methionine. Orthophosphate + Diphosphate + S-Adenosyl-L-methionine <=> ATP + L-Methionine + H2O (R00177, EC 2.5.1.6). Catalysed by S-adenosylmethionine synthetase: CDOO_07705.
2) S-Adenosyl-L-methionine <=> S-Adenosyl-L-homocysteine. S-Adenosyl-L-methionine + DNA cytosine <=> S-Adenosyl-L-homocysteine + 5-Methylcytosine in DNA (R04858, EC 2.1.1.37). Catalysed by DNA (cytosine-5)-methyltransferase 1: CDOO_10830.
3) S-Adenosyl-L-homocysteine <=> L-Homocysteine. S-Adenosyl-L-homocysteine + H2O <=> Adenosine + L-Homocysteine (R00192, EC 3.13.2.1). Catalysed by adenosylhomocysteinase: CDOO_03650.
4) L-Serine + L-Homocysteine <=> L-Cystathionine. Reaction R01290. No gene is listed for this step.

## Pyrimidine ribonucleotide biosynthesis, UMP => UDP/UTP,CDP/CTP (module M00052, partly present)
1) UMP <=> UDP. ATP + UMP <=> ADP + UDP (R00158, EC 2.7.4.22). Catalysed by uridylate kinase: pyrH (CDOO_08865).
2) UDP <=> UTP. ATP + UDP <=> ADP + UTP (R00156, EC 2.7.4.6). Catalysed by nucleoside-diphosphate kinase: CDOO_10445.
3) UTP <=> CTP. Reaction R00571 or R00573. No gene is listed for this step.
4) CTP <=> CDP. ATP + CDP <=> ADP + CTP (R00570, EC 2.7.4.6). Catalysed by nucleoside-diphosphate kinase: CDOO_10445.

## Histidine degradation, histidine => N-formiminoglutamate => glutamate (module M00045, partly present)
1) L-Histidine <=> Urocanate. Reaction R01168. No gene is listed for this step.
2) Urocanate <=> 4-Imidazolone-5-propanoate. 4-Imidazolone-5-propanoate <=> Urocanate + H2O (R02914, EC 4.2.1.49). Catalysed by urocanate hydratase: CDOO_08050.
3) 4-Imidazolone-5-propanoate <=> N-Formimino-L-glutamate. 4-Imidazolone-5-propanoate + H2O <=> N-Formimino-L-glutamate (R02288, EC 3.5.2.7). Catalysed by imidazolonepropionase: CDOO_08045.
4) N-Formimino-L-glutamate <=> N-Formyl-L-glutamate. Reaction R02286. No gene is listed for this step.
5) N-Formyl-L-glutamate <=> L-Glutamate. Reaction R00525. No gene is listed for this step.
  Alternative to steps 4-5: N-Formimino-L-glutamate <=> L-Glutamate. N-Formimino-L-glutamate + H2O <=> L-Glutamate + Formamide (R02285, EC 3.5.3.8). Catalysed by formiminoglutamase: CDOO_08145.

## Assimilatory sulfate reduction, sulfate => H2S (module M00176, partly present)
1) Sulfate <=> Adenylyl sulfate. ATP + Sulfate <=> Diphosphate + Adenylyl sulfate (R00529, EC 2.7.7.4). Catalysed by sulfate adenylyltransferase subunit 1: CDOO_12320; sulfate adenylyltransferase subunit 2: CDOO_12325.
2) Adenylyl sulfate <=> 3'-Phosphoadenylyl sulfate. Reaction R00509. No gene is listed for this step.
3) 3'-Phosphoadenylyl sulfate <=> Sulfite. Thioredoxin + 3'-Phosphoadenylyl sulfate <=> Thioredoxin disulfide + Sulfite + Adenosine 3',5'-bisphosphate (R02021, EC 1.8.4.8). Catalysed by phosphoadenosine phosphosulfate reductase: CDOO_12330.
4) Sulfite <=> Hydrogen sulfide. Hydrogen sulfide + 6 Oxidized ferredoxin + 3 H2O <=> Sulfite + 6 Reduced ferredoxin + 6 H+ (R00859, EC 1.8.7.1). Catalysed by sulfite reductase (ferredoxin): CDOO_12340.

## Isoleucine biosynthesis, pyruvate => 2-oxobutanoate (module M00535, partly present)
1) Pyruvate <=> (R)-2-Methylmalate. Reaction R07399. No gene is listed for this step.
2) (R)-2-Methylmalate <=> 2-Methylmaleate. (R)-2-Methylmalate <=> 2-Methylmaleate + H2O (R03896, EC 4.2.1.35). Catalysed by 3-isopropylmalate/(R)-2-methylmalate dehydratase large subunit: CDOO_06635; 3-isopropylmalate/(R)-2-methylmalate dehydratase small subunit: CDOO_06640.
3) 2-Methylmaleate <=> D-erythro-3-Methylmalate. 2-Methylmaleate + H2O <=> D-erythro-3-Methylmalate (R03898, EC 4.2.1.35). Catalysed by 3-isopropylmalate/(R)-2-methylmalate dehydratase large subunit: CDOO_06635; 3-isopropylmalate/(R)-2-methylmalate dehydratase small subunit: CDOO_06640.
4) D-erythro-3-Methylmalate <=> 2-Oxobutanoate. 2-Oxobutanoate + CO2 + NADH + H+ <=> D-erythro-3-Methylmalate + NAD+ (R00994, EC 1.1.1.85). Catalysed by 3-isopropylmalate dehydrogenase: CDOO_06385.

## Guanine ribonucleotide degradation, GMP => Urate (module M00959, partly present)
1) GMP <=> Guanosine. GMP + H2O <=> Guanosine + Orthophosphate (R01227, EC 3.1.3.5). Catalysed by 5'-nucleotidase: CDOO_07940.
2) Guanosine <=> Guanine. Guanosine + Orthophosphate <=> Guanine + alpha-D-Ribose 1-phosphate (R02147, EC 2.4.2.1). Catalysed by purine-nucleoside/S-methyl-5'-thioadenosine phosphorylase / adenosine deaminase: CDOO_09405.
3) Guanine <=> Xanthine. Reaction R01676. No gene is listed for this step.
4) Xanthine <=> Urate. Reaction R02103 (CDOO_01100, CDOO_01105, CDOO_01110), as in step 7 of module M00958.

## Thiamine biosynthesis, archaea, AIR (+ NAD+) => TMP/TPP (module M00896, partly present)
1) Glycine + NAD+ <=> ADP-5-ethyl-4-methylthiazole-2-carboxylate. Reaction R12026. No gene is listed for this step.
2) ADP-5-ethyl-4-methylthiazole-2-carboxylate <=> 2-(2-Carboxy-4-methylthiazol-5-yl)ethyl phosphate. Reaction R10711. No gene is listed for this step.
3) New starting compound: Aminoimidazole ribotide <=> 4-Amino-2-methyl-5-(phosphooxymethyl)pyrimidine. Reaction R03472. No gene is listed for this step.
4) 4-Amino-2-methyl-5-(phosphooxymethyl)pyrimidine <=> 4-Amino-5-hydroxymethyl-2-methylpyrimidine diphosphate. Reaction R04509 (CDOO_06565, CDOO_11520), as in step 3 of module M00899.
5) 4-Amino-5-hydroxymethyl-2-methylpyrimidine diphosphate + 2-(2-Carboxy-4-methylthiazol-5-yl)ethyl phosphate <=> Thiamin monophosphate. 4-Amino-5-hydroxymethyl-2-methylpyrimidine diphosphate + 2-(2-Carboxy-4-methylthiazol-5-yl)ethyl phosphate <=> Thiamin monophosphate + Diphosphate + CO2 (R10712, EC 2.5.1.3). Catalysed by thiamine-phosphate pyrophosphorylase: CDOO_11525.
6) Thiamin monophosphate <=> Thiamin diphosphate. ATP + Thiamin monophosphate <=> ADP + Thiamin diphosphate (R00617, EC 2.7.4.16). Catalysed by thiamine-monophosphate kinase: CDOO_06665.

## Sulfoquinovosyldiacylglycerol (SQDG) biosynthesis, glucose-1P => SQDG (module M01048, partly present)
1) D-Glucose 1-phosphate <=> UDP-glucose. Reaction R00289 (CDOO_04355), as in step 3 of module M00549.
2) UDP-glucose <=> UDP-6-sulfoquinovose. UDP-glucose + Sulfite <=> UDP-6-sulfoquinovose + H2O (R05775, EC 3.13.1.1). Catalysed by UDP-sulfoquinovose synthase: CDOO_04540.
3) UDP-6-sulfoquinovose + 1,2-Diacyl-sn-glycerol <=> Sulfoquinovosyldiacylglycerol. UDP-6-sulfoquinovose + 1,2-Diacyl-sn-glycerol <=> Sulfoquinovosyldiacylglycerol + UDP (R06867). Catalysed by sulfoquinovosyltransferase: CDOO_04535.

## Catechol ortho-cleavage, catechol => 3-oxoadipate (module M00568, partly present)
1) Catechol <=> cis,cis-Muconate. Reaction R00817. No gene is listed for this step.
2) cis,cis-Muconate <=> (S)-5-Oxo-2,5-dihydrofuran-2-acetate. Reaction R06989. No gene is listed for this step.
3) (S)-5-Oxo-2,5-dihydrofuran-2-acetate <=> 2-Oxo-2,3-dihydrofuran-5-acetate (R06990, EC 5.3.3.4). Catalysed by muconolactone D-isomerase: CDOO_10560.
4) 2-Oxo-2,3-dihydrofuran-5-acetate <=> 3-Oxoadipate. 2-Oxo-2,3-dihydrofuran-5-acetate + H2O <=> 3-Oxoadipate (R02991, EC 3.1.1.24). Catalysed by 3-oxoadipate enol-lactonase: CDOO_10585.

## Glycogen degradation, glycogen => glucose-6P (module M00855, partly present)
1) Starch <=> D-Glucose 1-phosphate. Starch + Orthophosphate <=> Amylose + D-Glucose 1-phosphate (R02111, EC 2.4.1.1). Catalysed by glycogen phosphorylase: CDOO_09120; 4-alpha-glucanotransferase: CDOO_10185.
2) D-Glucose 1-phosphate <=> D-Glucose 6-phosphate (R08639, EC 5.4.2.2). Catalysed by phosphoglucomutase: CDOO_11115.

## Further reactions
  3-Hydroxypropionyl-CoA <=> Propenoyl-CoA. 3-Hydroxypropionyl-CoA <=> Propenoyl-CoA + H2O (R03045, EC 4.2.1.17). Catalysed by 3-hydroxyacyl-CoA dehydrogenase / enoyl-CoA hydratase / 3-hydroxybutyryl-CoA epimerase: CDOO_04705.
  Propenoyl-CoA <=> Propanoyl-CoA. Propanoyl-CoA + NADP+ <=> Propenoyl-CoA + NADPH + H+ (R00919, EC 1.3.1.-). Catalysed by acrylyl-CoA reductase (NADPH): CDOO_11070.
  Propanoyl-CoA <=> (S)-Methylmalonyl-CoA. ATP + Propanoyl-CoA + HCO3- <=> ADP + Orthophosphate + (S)-Methylmalonyl-CoA (R01859, EC 6.4.1.3). Catalysed by acetyl-CoA/propionyl-CoA/long-chain acyl-CoA carboxylase, biotin carboxylase, biotin carboxyl carrier protein: CDOO_03485, CDOO_04550; propionyl-CoA/long-chain acyl-CoA carboxylase carboxyl transferase subunit: CDOO_03525, CDOO_03530; acyl-CoA carboxylase epsilon subunit: CDOO_03520.
  OPC8-CoA <=> trans-2-Enoyl-OPC8-CoA. OPC8-CoA + FAD <=> trans-2-Enoyl-OPC8-CoA + FADH2 (R07888, EC 1.3.3.6). Catalysed by acyl-CoA oxidase: CDOO_09020.
  OPC6-CoA <=> trans-2-Enoyl-OPC6-CoA. OPC6-CoA + FAD <=> trans-2-Enoyl-OPC6-CoA + FADH2 (R07892, EC 1.3.3.6). Catalysed by acyl-CoA oxidase: CDOO_09020.
  OPC4-CoA <=> trans-2-Enoyl-OPC4-CoA. OPC4-CoA + FAD <=> trans-2-Enoyl-OPC4-CoA + FADH2 (R07896, EC 1.3.3.6). Catalysed by acyl-CoA oxidase: CDOO_09020.
  2-Oxoglutarate <=> L-Glutamate. L-Glutamate + NADP+ + H2O <=> 2-Oxoglutarate + Ammonia + NADPH + H+ (R00248, EC 1.4.1.4). Catalysed by glutamate dehydrogenase (NADP+): CDOO_09090.
  D-Erythrose 4-phosphate + Glycerone phosphate <=> Sedoheptulose 1,7-bisphosphate. Sedoheptulose 1,7-bisphosphate <=> Glycerone phosphate + D-Erythrose 4-phosphate (R01829, EC 4.1.2.13). Catalysed by fructose-bisphosphate aldolase, class II: CDOO_12075.
  5'-Methylthioadenosine <=> 5-Methylthio-D-ribose. 5'-Methylthioadenosine + H2O <=> Adenine + 5-Methylthio-D-ribose (R01401, EC 3.2.2.9). Catalysed by adenosylhomocysteine nucleosidase: CDOO_12305.
  5'-Methylthioadenosine <=> S-Methyl-5-thio-D-ribose 1-phosphate. 5'-Methylthioadenosine + Orthophosphate <=> Adenine + S-Methyl-5-thio-D-ribose 1-phosphate (R01402, EC 2.4.2.28). Catalysed by purine-nucleoside/S-methyl-5'-thioadenosine phosphorylase / adenosine deaminase: CDOO_09405.
  Uroporphyrinogen III <=> Precorrin 2. 2 S-Adenosyl-L-methionine + Uroporphyrinogen III <=> 2 S-Adenosyl-L-homocysteine + Precorrin 2 (R03194, EC 2.1.1.107). Catalysed by uroporphyrinogen III methyltransferase / synthase: CDOO_02385.
  Geranylgeranyl diphosphate <=> Prephytoene diphosphate. 2 Geranylgeranyl diphosphate <=> Diphosphate + Prephytoene diphosphate (R02065, EC 2.5.1.32). Catalysed by 15-cis-phytoene synthase: CDOO_00135.
  Prephytoene diphosphate <=> 15-cis-Phytoene. Prephytoene diphosphate <=> Diphosphate + 15-cis-Phytoene (R04218, EC 2.5.1.32). Catalysed by 15-cis-phytoene synthase: CDOO_00135.
  Dolichyl phosphate D-mannose + [Protein]-L-serine <=> (Man)1 (Ser/Thr)1. Dolichyl phosphate D-mannose + [Protein]-L-serine <=> Dolichyl phosphate + G13027 (R07620, EC 2.4.1.109). Catalysed by dolichyl-phosphate-mannose-protein mannosyltransferase: CDOO_04405.
  5-Oxopentanoate <=> Glutarate. 5-Oxopentanoate + NAD+ + H2O <=> Glutarate + NADH + H+ (R02401, EC 1.2.1.20). Catalysed by succinate-semialdehyde dehydrogenase / glutarate-semialdehyde dehydrogenase: gabD2 (CDOO_00440), CDOO_04195.
  Glutaryl-CoA <=> Crotonoyl-CoA. Glutaryl-CoA + Electron-transferring flavoprotein <=> Crotonoyl-CoA + Reduced electron-transferring flavoprotein + CO2 (R02488, EC 1.3.8.6). Catalysed by glutaryl-CoA dehydrogenase: CDOO_04635.
  Precorrin 3A <=> Precorrin 3B. Precorrin 3A + Oxygen + NADH + H+ <=> Precorrin 3B + NAD+ + H2O (R05217, EC 1.14.13.83). Catalysed by precorrin-3B synthase: CDOO_07265.
  D-Glycerate <=> 2-Phospho-D-glycerate. D-Glycerate + ATP <=> 2-Phospho-D-glycerate + ADP (R08572, EC 2.7.1.165). Catalysed by glycerate 2-kinase: CDOO_09095.
  2-Phosphoglycolate <=> Glycolate. 2-Phosphoglycolate + H2O <=> Glycolate + Orthophosphate (R01334, EC 3.1.3.18). Catalysed by phosphoglycolate phosphatase: CDOO_09815.
  3-Ketoglutaryl-[acp] methyl ester <=> 3-Hydroxyglutaryl-[acp] methyl ester. 3-Ketoglutaryl-[acp] methyl ester + NADPH + H+ <=> 3-Hydroxyglutaryl-[acp] methyl ester + NADP+ (R10116, EC 1.1.1.100). Catalysed by 3-oxoacyl-[acyl-carrier protein] reductase: fabG.
  3-Ketopimeloyl-[acp] methyl ester <=> 3-Hydroxypimeloyl-[acp] methyl ester. 3-Ketopimeloyl-[acp] methyl ester + NADPH + H+ <=> 3-Hydroxypimeloyl-[acp] methyl ester + NADP+ (R10120, EC 1.1.1.100). Catalysed by 3-oxoacyl-[acyl-carrier protein] reductase: fabG.
  2-Methoxy-6-all-trans-polyprenyl-1,4-benzoquinol <=> 5-Methoxy-2-methyl-3-(all-trans-polyprenyl)benzene-1,4-diol. S-Adenosyl-L-methionine + 2-Methoxy-6-all-trans-polyprenyl-1,4-benzoquinol <=> S-Adenosyl-L-homocysteine + 5-Methoxy-2-methyl-3-(all-trans-polyprenyl)benzene-1,4-diol (R09737, EC 2.1.1.201). Catalysed by demethylmenaquinone methyltransferase / 2-methoxy-6-polyprenyl-1,4-benzoquinol methylase: CDOO_02585.
  UDP-glucose <=> UDP-glucuronate. UDP-glucose + H2O + 2 NAD+ <=> UDP-glucuronate + 2 NADH + 2 H+ (R00286, EC 1.1.1.22). Catalysed by UDPglucose 6-dehydrogenase: CDOO_09950.
  Dimethylbenzimidazole <=> N1-(5-Phospho-alpha-D-ribosyl)-5,6-dimethylbenzimidazole. Nicotinate D-ribonucleotide + Dimethylbenzimidazole <=> Nicotinate + N1-(5-Phospho-alpha-D-ribosyl)-5,6-dimethylbenzimidazole + H+ (R04148, EC 2.4.2.21). Catalysed by nicotinate-nucleotide--dimethylbenzimidazole phosphoribosyltransferase: CDOO_09630.
  N1-(5-Phospho-alpha-D-ribosyl)-5,6-dimethylbenzimidazole <=> alpha-Ribazole. N1-(5-Phospho-alpha-D-ribosyl)-5,6-dimethylbenzimidazole + H2O <=> alpha-Ribazole + Orthophosphate (R04594, EC 3.1.3.73). Catalysed by ribonuclease H / adenosylcobalamin/alpha-ribazole phosphatase: CDOO_09800.
  5-Carboxy-2-pentenoyl-CoA <=> (3S)-3-Hydroxyadipyl-CoA. 5-Carboxy-2-pentenoyl-CoA + H2O <=> (3S)-3-Hydroxyadipyl-CoA (R06942, EC 4.2.1.17). Catalysed by 3-hydroxyacyl-CoA dehydrogenase / enoyl-CoA hydratase / 3-hydroxybutyryl-CoA epimerase: CDOO_04705.
  (3S)-3-Hydroxyadipyl-CoA <=> 3-Oxoadipyl-CoA. (3S)-3-Hydroxyadipyl-CoA + NAD+ <=> 3-Oxoadipyl-CoA + NADH + H+ (R06941, EC 1.1.1.157, 1.1.1.35). Catalysed by 3-hydroxybutyryl-CoA dehydrogenase: CDOO_12730; 3-hydroxyacyl-CoA dehydrogenase / enoyl-CoA hydratase / 3-hydroxybutyryl-CoA epimerase: CDOO_04705.
  Nicotinate D-ribonucleotide <=> Deamino-NAD+. ATP + Nicotinate D-ribonucleotide <=> Diphosphate + Deamino-NAD+ (R03005, EC 2.7.7.18). Catalysed by nicotinate-nucleotide adenylyltransferase: CDOO_10380.
  Deamino-NAD+ <=> NAD+. ATP + Deamino-NAD+ + Ammonia <=> AMP + Diphosphate + NAD+ (R00189, EC 6.3.1.5). Catalysed by NAD+ synthase: CDOO_11060.
  L-Leucine <=> 4-Methyl-2-oxopentanoate. L-Leucine + 2-Oxoglutarate <=> 4-Methyl-2-oxopentanoate + L-Glutamate (R01090, EC 2.6.1.42). Catalysed by branched-chain amino acid aminotransferase: CDOO_09635.
  Pyruvate <=> L-Alanine. L-Alanine + 2-Oxoglutarate <=> Pyruvate + L-Glutamate (R00258, EC 2.6.1.2). Catalysed by alanine-synthesizing transaminase: CDOO_12390.
  (6Z,9Z,12Z,15Z,18Z,21Z)-Tetracosahexaenoyl-CoA => (2E,6Z,9Z,12Z,15Z,18Z,21Z)-Tetracosaheptaenoyl-CoA. (6Z,9Z,12Z,15Z,18Z,21Z)-Tetracosahexaenoyl-CoA + Oxygen <=> (2E,6Z,9Z,12Z,15Z,18Z,21Z)-Tetracosaheptaenoyl-CoA + Hydrogen peroxide (R07934, EC 1.3.3.6). Catalysed by acyl-CoA oxidase: CDOO_09020.
  (6Z,9Z,12Z,15Z,18Z)-Tetracosapentaenoyl-CoA => (2E,6Z,9Z,12Z,15Z,18Z)-Tetracosahexaenoyl-CoA. (6Z,9Z,12Z,15Z,18Z)-Tetracosapentaenoyl-CoA + Oxygen <=> (2E,6Z,9Z,12Z,15Z,18Z)-Tetracosahexaenoyl-CoA + Hydrogen peroxide (R07950, EC 1.3.3.6). Catalysed by acyl-CoA oxidase: CDOO_09020.
  Anthraniloyl-CoA <=> 2-Methylquinolin-4-ol. Anthraniloyl-CoA + 2 Malonyl-CoA <=> 2-Methylquinolin-4-ol + 3 CO2 + 3 CoA (R12049, EC 2.3.1.-). Catalysed by acyl carrier protein: CDOO_09870.
  Indoleglycerol phosphate <=> Indole. Indoleglycerol phosphate <=> Indole + D-Glyceraldehyde 3-phosphate (R02340, EC 4.2.1.20). Catalysed by tryptophan synthase alpha chain: CDOO_13140; tryptophan synthase beta chain: CDOO_13135.
  5,10-Methylenetetrahydrofolate <=> 5-Methyltetrahydrofolate. 5-Methyltetrahydrofolate + NAD+ <=> 5,10-Methylenetetrahydrofolate + NADH + H+ (R07168, EC 1.5.1.54). Catalysed by methylenetetrahydrofolate reductase (NADH): CDOO_00185.
  2-Oxo-3-hydroxy-4-phosphobutanoate <=> O-Phospho-4-hydroxy-L-threonine. O-Phospho-4-hydroxy-L-threonine + 2-Oxoglutarate <=> 2-Oxo-3-hydroxy-4-phosphobutanoate + L-Glutamate (R05085, EC 2.6.1.52). Catalysed by phosphoserine aminotransferase: CDOO_04085.
  Pyridoxine phosphate <=> Pyridoxal phosphate. Pyridoxine phosphate + Oxygen <=> Hydrogen peroxide + Pyridoxal phosphate (R00278, EC 1.4.3.5). Catalysed by pyridoxamine 5'-phosphate oxidase: CDOO_05215.
  O-Phospho-L-serine <=> N-[(2S)-2-Amino-2-carboxyethyl]-L-glutamate. O-Phospho-L-serine + L-Glutamate <=> N-[(2S)-2-Amino-2-carboxyethyl]-L-glutamate + Orthophosphate (R11705, EC 2.5.1.140). Catalysed by N-(2-amino-2-carboxyethyl)-L-glutamate synthase: CDOO_06470.
  Thiamin monophosphate <=> Thiamine. Thiamin monophosphate + H2O <=> Thiamine + Orthophosphate (R02135, EC 3.1.3.1, 3.1.3.100). Catalysed by alkaline phosphatase: CDOO_06845; ribosome biogenesis GTPase / thiamine phosphate phosphatase: CDOO_03705.
  Dethiobiotin <=> Biotin. Dethiobiotin + Sulfur donor + 2 S-Adenosyl-L-methionine + 2 e- + 2 H+ <=> Biotin + 2 L-Methionine + 2 5'-Deoxyadenosine (R01078, EC 2.8.1.6). Catalysed by biotin synthase: CDOO_00430.
  L-Threonine <=> 2-Oxobutanoate. L-Threonine <=> 2-Oxobutanoate + Ammonia (R00996, EC 4.3.1.19). Catalysed by threonine dehydratase: CDOO_09280.
  S-Adenosyl-L-homocysteine <=> S-Ribosyl-L-homocysteine. S-Adenosyl-L-homocysteine + H2O <=> S-Ribosyl-L-homocysteine + Adenine (R00194, EC 3.2.2.9). Catalysed by adenosylhomocysteine nucleosidase: CDOO_12305.
  Ammonia <=> L-Glutamine. ATP + L-Glutamate + Ammonia <=> ADP + Orthophosphate + L-Glutamine (R00253, EC 6.3.1.2). Catalysed by glutamine synthetase: CDOO_09700, CDOO_09775.
  (2R)-3-Sulfolactate <=> 3-Sulfopyruvate. (2R)-3-Sulfolactate + NAD+ <=> 3-Sulfopyruvate + NADH + H+ (R07136, EC 1.1.1.37). Catalysed by malate dehydrogenase: CDOO_10520.
  D-Glucuronate <=> D-Fructuronate (R01482, EC 5.3.1.12). Catalysed by glucuronate isomerase: CDOO_10870.
  D-Fructuronate <=> D-Mannonate. D-Mannonate + NAD+ <=> D-Fructuronate + NADH + H+ (R02454, EC 1.1.1.57). Catalysed by fructuronate reductase: CDOO_10875.
  (R)-Pantoate + beta-Alanine <=> Pantothenate. ATP + (R)-Pantoate + beta-Alanine <=> AMP + Diphosphate + Pantothenate (R02473, EC 6.3.2.1). Catalysed by pantoate--beta-alanine ligase: CDOO_11685.
  Propanoyl-CoA <=> Propenoyl-CoA. Propanoyl-CoA + Oxygen <=> Propenoyl-CoA + Hydrogen peroxide (R12356, EC 1.3.3.6). Catalysed by acyl-CoA oxidase: CDOO_09020.
  O-Phospho-L-homoserine <=> L-Threonine. O-Phospho-L-homoserine + H2O <=> L-Threonine + Orthophosphate (R01466, EC 4.2.3.1). Catalysed by threonine synthase: CDOO_09745.
  D-Galacturonate <=> D-Tagaturonate (R01983, EC 5.3.1.12). Catalysed by glucuronate isomerase: CDOO_10870.
  L-Serine <=> Pyruvate. L-Serine <=> Pyruvate + Ammonia (R00220, EC 4.3.1.17, 4.3.1.19). Catalysed by L-serine dehydratase: CDOO_07895; threonine dehydratase: CDOO_09280.
  L-Glutamate + L-Cysteine <=> gamma-L-Glutamyl-L-cysteine. ATP + L-Glutamate + L-Cysteine <=> ADP + Orthophosphate + gamma-L-Glutamyl-L-cysteine (R00894, EC 6.3.2.2). Catalysed by glutamate---cysteine ligase / carboxylate-amine ligase: CDOO_11890.
  1D-myo-Inositol 3-phosphate <=> myo-Inositol. 1D-myo-Inositol 3-phosphate + H2O <=> myo-Inositol + Orthophosphate (R01187, EC 3.1.3.25). Catalysed by myo-inositol-1(or 4)-monophosphatase: CDOO_08355, CDOO_09155.
  alpha-D-Galactose <=> alpha-D-Galactose 1-phosphate. ATP + alpha-D-Galactose <=> ADP + alpha-D-Galactose 1-phosphate (R01092, EC 2.7.1.6). Catalysed by galactokinase: CDOO_09790.
  1-Acyl-sn-glycerol 3-phosphate <=> Phosphatidate. Phosphatidate + CoA <=> 1-Acyl-sn-glycerol 3-phosphate + Acyl-CoA (R02241, EC 2.3.1.51). Catalysed by 1-acyl-sn-glycerol-3-phosphate acyltransferase: CDOO_09530.
  1,2-Diacyl-sn-glycerol <=> Triacylglycerol. Triacylglycerol + CoA <=> 1,2-Diacyl-sn-glycerol + Acyl-CoA (R02251, EC 2.3.1.20). Catalysed by diacylglycerol O-acyltransferase / trehalose O-mycolyltransferase / mycolyltransferase Ag85: CDOO_12615.
  (S)-1-Pyrroline-5-carboxylate <=> L-Proline. L-Proline + NAD+ <=> (S)-1-Pyrroline-5-carboxylate + NADH + H+ (R01248, EC 1.5.1.2). Catalysed by pyrroline-5-carboxylate reductase: CDOO_02345.
  Succinate semialdehyde <=> Succinate. Succinate semialdehyde + NAD+ + H2O <=> Succinate + NADH + H+ (R00713, EC 1.2.1.16). Catalysed by succinate-semialdehyde dehydrogenase / glutarate-semialdehyde dehydrogenase: gabD2, CDOO_04195.
  Succinate semialdehyde <=> Succinate. Succinate semialdehyde + NADP+ + H2O <=> Succinate + NADPH + H+ (R00714, EC 1.2.1.16, 1.2.1.79). Catalysed by succinate-semialdehyde dehydrogenase / glutarate-semialdehyde dehydrogenase: gabD2, CDOO_04195.
  Phosphatidate <=> CDP-diacylglycerol. CTP + Phosphatidate <=> Diphosphate + CDP-diacylglycerol (R01799, EC 2.7.7.41). Catalysed by phosphatidate cytidylyltransferase: CDOO_08855.
  L-Arogenate <=> L-Phenylalanine. L-Arogenate <=> L-Phenylalanine + H2O + CO2 (R00691, EC 4.2.1.51). Catalysed by prephenate dehydratase: CDOO_12710.
  Nitrate <=> Nitrite. Nitrate + Hydroquinone <=> Nitrite + Quinone + H2O (R09497, EC 1.7.5.1). Catalysed by nitrate reductase / nitrite oxidoreductase, alpha subunit: CDOO_05900; nitrate reductase / nitrite oxidoreductase, beta subunit: narY; nitrate reductase gamma subunit: CDOO_05885.
  Hexadecanoic acid <=> Palmitoyl-CoA. ATP + Hexadecanoic acid + CoA <=> AMP + Palmitoyl-CoA + Diphosphate (R01280, EC 6.2.1.3). Catalysed by long-chain-fatty-acid---CoA ligase: CDOO_02305, CDOO_10180.
  D-Ribose 5-phosphate <=> 5-Phospho-alpha-D-ribose 1-diphosphate. ATP + D-Ribose 5-phosphate <=> AMP + 5-Phospho-alpha-D-ribose 1-diphosphate (R01049, EC 2.7.6.1). Catalysed by ribose-phosphate pyrophosphokinase: CDOO_04650.
  D-Ribose 5-phosphate + D-Glyceraldehyde 3-phosphate + L-Glutamine <=> Pyridoxal phosphate. D-Ribose 5-phosphate + D-Glyceraldehyde 3-phosphate + L-Glutamine <=> Pyridoxal phosphate + L-Glutamate + 3 H2O + Orthophosphate (R10089, EC 4.3.3.6). Catalysed by pyridoxal 5'-phosphate synthase pdxS subunit: CDOO_10635.
  2-Oxoadipate <=> Glutaryl-CoA. 2-Oxoadipate + CoA + NAD+ <=> Glutaryl-CoA + CO2 + NADH + H+ (R01933, EC 1.2.1.-). Catalysed by dihydrolipoyl dehydrogenase: CDOO_02200.
  Malonyl-[acyl-carrier protein] + Hexadecanoyl-[acp] <=> 3-Oxostearoyl-[acp]. Hexadecanoyl-[acp] + Malonyl-[acyl-carrier protein] <=> 3-Oxostearoyl-[acp] + Acyl-carrier protein + CO2 (R07762, EC 2.3.1.-). Catalysed by fatty acid synthase, bacteria type: CDOO_02300.
  3-Oxostearoyl-[acp] <=> (3R)-3-Hydroxyoctadecanoyl-[acyl-carrier protein]. 3-Oxostearoyl-[acp] + NADPH + H+ <=> (3R)-3-Hydroxyoctadecanoyl-[acyl-carrier protein] + NADP+ (R07763, EC 1.1.1.100, 2.3.1.-). Catalysed by 3-oxoacyl-[acyl-carrier protein] reductase: fabG; fatty acid synthase, bacteria type: CDOO_02300.
  (3R)-3-Hydroxyoctadecanoyl-[acyl-carrier protein] <=> (2E)-Octadecenoyl-[acp]. (3R)-3-Hydroxyoctadecanoyl-[acyl-carrier protein] <=> (2E)-Octadecenoyl-[acp] + H2O (R07764, EC 2.3.1.-). Catalysed by fatty acid synthase, bacteria type: CDOO_02300.
